# Cardiolipin Biosynthesis CL(16:0/16:0/i-16:0/a-21:0) (SMP0301545)

Organism: Mus musculus
Category: Metabolite Pathway / Metabolic

## Description
Cardiolipin (CL) is an important component of the inner mitochondrial membrane where it constitutes about 20% of the total lipid composition. It is essential for the optimal function of numerous enzymes that are involved in mitochondrial energy metabolism (Wikipedia). Cardiolipin biosynthesis occurs mainly in the mitochondria, but there also exists an alternative synthesis route for CDP-diacylglycerol that takes place in the endoplasmic reticulum. This second route may supplement this pathway. All membrane-localized enzymes are coloured dark green in the image. First, dihydroxyacetone phosphate (or glycerone phosphate) from glycolysis is used by the cytosolic enzyme glycerol-3-phosphate dehydrogenase [NAD(+)] to synthesize sn-glycerol 3-phosphate. Second, the mitochondrial outer membrane enzyme glycerol-3-phosphate acyltransferase esterifies an acyl-group to the sn-1 position of sn-glycerol 3-phosphate to form 1-acyl-sn-glycerol 3-phosphate (lysophosphatidic acid or LPA). Third, the enzyme 1-acyl-sn-glycerol-3-phosphate acyltransferase converts LPA into phosphatidic acid (PA or 1,2-diacyl-sn-glycerol 3-phosphate) by esterifying an acyl-group to the sn-2 position of the glycerol backbone. PA is then transferred to the inner mitochondrial membrane to continue cardiolipin synthesis. Fourth, magnesium-dependent phosphatidate cytidylyltransferase catalyzes the conversion of PA into CDP-diacylglycerol. Fifth, CDP-diacylglycerol--glycerol-3-phosphate 3-phosphatidyltransferase synthesizes phosphatidylglycerophosphate (PGP). Sixth, phosphatidylglycerophosphatase and protein-tyrosine phosphatase dephosphorylates PGP to form phosphatidylglycerol (PG). Last, cardiolipin synthase catalyzes the synthesis of cardiolipin by transferring a phosphatidyl group from a second CDP-diacylglycerol to PG. It requires a divalent metal cation cofactor.

## Proteins
Glycerol-3-phosphate dehydrogenase [NAD(+)], cytoplasmic (Gpd1, P13707); Glycerol-3-phosphate dehydrogenase [NAD(+)], cytoplasmic (Gpd1, Q5DTS5); 1-Acyl-sn-glycerol-3-phosphate acyltransferase epsilon (Agpat5, Q9D1E8); 1-acyl-sn-glycerol-3-phosphate acyltransferase epsilon (Agpat5, Q8CGN6); Phosphatidate cytidylyltransferase 2 (Cds2, Q99L43); Phosphatidate cytidylyltransferase 2 (Cds2, Q6NSU1); CDP-diacylglycerol--glycerol-3-phosphate 3-phosphatidyltransferase, mitochondrial (Pgs1, Q8BHF7); CDP-diacylglycerol--glycerol-3-phosphate 3-phosphatidyltransferase, mitochondrial (Pgs1, Q8R4R7); Phosphatidylglycerophosphatase and protein-tyrosine phosphatase 1 (Ptpmt1, Q66GT5); Phosphatidylglycerophosphatase and protein-tyrosine phosphatase 1 (Ptpmt1, Q9D622); Glycerol-3-phosphate acyltransferase; Cardiolipin synthase

## Genes in the diagram
Gpam, Crls1

## Metabolites
CDP-DG(14:0/14:0); CDP-DG(16:0/14:0); Coenzyme A; Cytidine monophosphate; Cytidine triphosphate; Dihydroxyacetone phosphate; Glycerol 3-phosphate; Hydrogen Ion; LysoPA(16:0/0:0); NAD; NADH; Oleoyl-CoA; PA(16:0/14:0); PG(16:0/16:0); PGP(16:0/14:0); Phosphate; Pyrophosphate; Tetradecanoyl-CoA ; Water

## Reactions among these elements
1. Dihydroxyacetone phosphate + NADH => Glycerol 3-phosphate + NAD; enzyme: Glycerol-3-phosphate dehydrogenase [NAD(+)], cytoplasmic (Gpd1)

## References
PMID 3027100, PMID 3755721, PMID 3015943, PMID 1721057, PMID 16682971, PMID 16141072